A KEGG organism pathway
Organism: Mycoplasmopsis californica HAZ160_1 (Prokaryotes > Bacteria > Mycoplasmatota > Mycoplasmopsis)
Genes are placed on KEGG's reference pathway by orthology. The organism may not use every step.
Only part of this genome's gene assignments is listed here.

Genes
- eno (MCAL160_0700): enolase 1/2/3 [K01689; EC 4.2.1.11]
- dnaK (MCAL160_0261): molecular chaperone DnaK [K04043]
- vacB (MCAL160_0787): ribonuclease R [K12573; EC 3.1.13.1]
- mbl (MCAL160_0059): ribonuclease J [K12574; EC 3.1.-.-]
- mbl (MCAL160_0746): ribonuclease J [K12574; EC 3.1.-.-]

The pathway described above: RNA degradation - Mycoplasmopsis californica HAZ160_1
KEGG pathway mcm03018
Class: Genetic Information Processing > Folding, sorting and degradation

The correct processing, quality control and turnover of cellular RNA molecules are critical to many aspects in the expression of genetic information. In eukaryotes, two major pathways of mRNA decay exist and both pathways are initiated by poly(A) shortening of the mRNA. In the 5' to 3' pathway, this is followed by decapping which then permits the 5' to 3' exonucleolytic degradation of transcripts. In the 3' to 5' pathway, the exosome, a large multisubunit complex, plays a key role. The exosome exists in archaeal cells, too. In bacteria, endoribonuclease E, a key enzyme involved in RNA decay and processing, organizes a protein complex called degradosome. RNase E or R interacts with the phosphate-dependent exoribonuclease polynucleotide phosphorylase, DEAD-box helicases, and additional factors in the RNA-degrading complex.
